D-Glutamine and D-glutamate metabolism in Helicobacter pylori Shi169
Subsystem of Path2Models BMID000000142527, a genome-scale metabolic model of Helicobacter pylori Shi169. It holds 6 reactions and 6 genes.
The model assigns no subsystems; reactions are grouped by the KEGG pathway of their KEGG reaction, so a group may be only a fragment of its pathway. Arrows are two-way because the pipeline did not curate directions.

1. UDP-N-acetylmuramoyl-L-alanine:D-glutamate ligase(ADP-forming) (MNXR5205_i), EC 6.3.2.9
   H(+) + ADP + phosphate + UDP-N-acetylmuramoyl-L-alanyl-D-glutamate(4-) ⇌ UDP-N-acetylmuramoyl-L-alaninate(3-) + ATP + D-glutamate  (intracellular)
   Genes: HPSH169_02545

2. glutamate racemase (MNXR31606_i), EC 5.1.1.3
   L-glutamate ⇌ D-glutamate  (intracellular)
   Genes: HPSH169_02825

3. UDP-N-acetylmuramate:L-alanine ligase (ADP-forming) (MNXR55986_i), EC 6.3.2.8
   H(+) + UDP-N-acetylmuramoyl-L-alaninate(3-) + ADP + phosphate ⇌ ATP + L-alanine zwitterion + UDP-N-acetyl-alpha-D-muramate  (intracellular)
   Genes: HPSH169_03210

4. L-Glutamine amidohydrolase (MNXR32746_i), EC 1.4.1.13, 1.4.7.1, 3.5.1.2, 3.5.1.38, 4.3.3.6, 6.3.5.4, 6.3.5.5
   H2O + L-glutamine zwitterion ⇌ NH4(+) + L-glutamate  (intracellular)
   Genes: HPSH169_02625

5. L-Glutamate:NADP+ oxidoreductase (deaminating) (MNXR33333_i), EC 1.4.1.13, 1.4.1.2, 1.4.1.3, 1.4.1.4
   H2O + NADP(+) + L-glutamate ⇌ H(+) + NH4(+) + 2-oxoglutarate + NADPH  (intracellular)
   Genes: HPSH169_05300 or HPSH169_03445

6. L-glutamate:NAD+ oxidoreductase (deaminating) (MNXR32818_i), EC 1.4.1.2, 1.4.1.3, 1.4.1.4
   H2O + NAD(+) + L-glutamate ⇌ H(+) + NADH(2-) + NH4(+) + 2-oxoglutarate  (intracellular)
   Genes: HPSH169_05300 or HPSH169_03445